Heme synthesis in Homo sapiens
Subsystem of brain_model (sysbiolux/ISB705MetabolicNetworkModeling), a genome-scale metabolic model of Homo sapiens. It holds 14 reactions and 8 genes.

1. Fe3+ Reduction (Ascorbate) (FE3R2e)
   Ascorbic acid + 2 Fe3+ → Hydrogen Ion + Dehydroascorbic acid + 2 Fe2+  (extracellular space)
   Genes: CYBRD1

2. Porphobilinogen Synthase (PPBNGS), EC 4.2.1.24
   2 5-Aminolevulinic acid → Hydrogen Ion + 2 H2O + Porphobilinogen  (cytosol)
   Genes: ALAD or ALAD

3. Coproporphyrinogen Oxidase (O2 Required) (CPPPGO), EC 1.3.3.3
   2 Hydrogen Ion + Oxygen + Coproporphyrinogen III → 2 H2O + 2 CO2 + Protoporphyrinogen IX  (cytosol)
   Genes: CPOX

4. Protoporphyrinogen Ix Mitochondrial Transport (PPPG9tm)
   Protoporphyrinogen IX [cytosol] ⇌ Protoporphyrinogen IX [mitochondrion]

5. "Protoporphyrinogen Oxidase, Mitochondrial" (PPPGOm), EC 1.3.3.4
   3 Oxygen + 2 Protoporphyrinogen IX → 6 H2O + 2 Protoporphyrin IX  (mitochondrion)
   Genes: PPOX

6. "Ferrochelatase, Mitochondrial" (FCLTm), EC 4.99.1.1
   Fe2+ + Protoporphyrin IX → 2 Hydrogen Ion + Heme  (mitochondrion)
   Genes: FECH or FECH

7. Protoporphyrinogen Oxidase (Aerobic) (PPPGOc)
   1.5 Oxygen + Protoporphyrinogen IX → 3 H2O + Protoporphyrin IX  (cytosol)

8. "Ferrochelatase, Cytosol" (FCLTc)
   Fe2+ + Protoporphyrin IX → 2 Hydrogen Ion + Heme  (cytosol)

9. Uroporphyrinogen Decarboxylase (Uroporphyrinogen Iii) (UPPDC1), EC 4.1.1.37
   4 Hydrogen Ion + Uroporphyrinogen III → 4 CO2 + Coproporphyrinogen III  (cytosol)
   Genes: UROD

10. RE3052C
   Coproporphyrinogen III → 6 Hydrogen Ion + Coproporphyrin III  (cytosol)

11. Hydroxymethylbilane Synthase (HMBS), EC 2.5.1.61, 4.3.1.8
   H2O + 4 Porphobilinogen → 4 Ammonia + Hydroxymethylbilane  (cytosol)
   Genes: HMBS

12. Uroporphyrinogen-Iii Synthase (UPP3S), EC 4.2.1.75
   Hydroxymethylbilane → H2O + Uroporphyrinogen III  (cytosol)
   Genes: UROS

13. RE3637C
   Uroporphyrinogen III → 6 Hydrogen Ion + Uroporphyrin I  (cytosol)

14. 5-Aminolevulinate Mitochondrial Transport (5AOPtm)
   5-Aminolevulinic acid [cytosol] ⇌ 5-Aminolevulinic acid [mitochondrion]

Genes: FECH, CYBRD1, PPOX, CPOX, HMBS, ALAD, UROS, UROD